# Fluorobenzoate degradation - Salmonella enterica subsp. enterica serovar Javiana
KEGG pathway senj00364
Organism: Salmonella enterica subsp. enterica serovar Javiana (Prokaryotes > Bacteria > Enterobacteria > Salmonella)
The steps and any description are KEGG's general ones. This genome's genes are matched to them by orthology.
Class: Metabolism > Xenobiotics biodegradation and metabolism

[Reactions]
5-Fluoromuconolactone => 2-Maleylacetate. 5-Fluoromuconolactone + H2O <=> 2-Maleylacetate + Hydrofluoric acid (R08120, EC 3.1.1.45). Catalysed by carboxymethylenebutenolidase: CFSAN001992_13845.
4-Fluoromuconolactone => 2-Maleylacetate. 4-Fluoromuconolactone + H2O <=> 2-Maleylacetate + Hydrofluoric acid (R08121, EC 3.1.1.45). Catalysed by carboxymethylenebutenolidase: CFSAN001992_13845.
